# Glutathione metabolism - Haloarcula hispanica ATCC 33960
KEGG pathway hhi00480
Organism: Haloarcula hispanica ATCC 33960 (Prokaryotes > Archaea > Methanobacteriota > Haloarcula)
Projected from a reference pathway through KEGG orthologs, so not all of it need apply to this organism.
Class: Metabolism > Metabolism of other amino acids

Reactions
L-Glutamate => gamma-L-Glutamyl-L-cysteine. ATP + L-Glutamate + L-Cysteine <=> ADP + Orthophosphate + gamma-L-Glutamyl-L-cysteine (R00894, EC 6.3.2.2). Catalysed by glutamate---cysteine ligase / carboxylate-amine ligase: gcs2 (HAH_1504).
NADP+ => NADPH. Isocitrate + NADP+ <=> 2-Oxoglutarate + CO2 + NADPH + H+ (R00267, EC 1.1.1.42). Catalysed by isocitrate dehydrogenase: icd (HAH_0647).
NADP+ => NADPH. 6-Phospho-D-gluconate + NADP+ <=> D-Ribulose 5-phosphate + CO2 + NADPH + H+ (R01528, EC 1.1.1.44). Catalysed by 6-phosphogluconate dehydrogenase: gnd (HAH_2660).
Putrescine => Spermidine. S-Adenosylmethioninamine + Putrescine <=> 5'-Methylthioadenosine + Spermidine (R01920, EC 2.5.1.16). Catalysed by spermidine synthase: speE (HAH_4223).
Bis-gamma-glutamylcystine => gamma-L-Glutamyl-L-cysteine. 2 gamma-L-Glutamyl-L-cysteine + NADP+ <=> Bis-gamma-glutamylcystine + NADPH + H+ (R02742, EC 1.8.1.13). Catalysed by bis-gamma-glutamylcystine reductase: pdhD2 (HAH_0613).
Cadaverine => Aminopropylcadaverine. S-Adenosylmethioninamine + Cadaverine <=> 5'-Methylthioadenosine + Aminopropylcadaverine (R08359, EC 2.5.1.16). Catalysed by spermidine synthase: speE.
